Phenylalanine, tyrosine and tryptophan biosynthesis in Comamonas terrae
Subsystem of 673548.0 (lanl/friendlyNets), a genome-scale metabolic model of Comamonas terrae. It holds 20 reactions and 18 genes.
The model file names no subsystems; reactions are grouped by the subsystem or pathway that their identifiers have in BiGG, VMH, KEGG or MetaCyc, so a group may be only a fragment of its pathway.

- Shikimate + ATP => 3-phosphoshikimate + ADP + H+ in the cytosol. ATP:shikimate 3-phosphotransferase (EC 2.7.1.71), encoded by Cte04_RS06005 [WP_066474053.1].
- Phosphoenolpyruvate + 3-phosphoshikimate <=> Phosphate + 5-O--1-Carboxyvinyl-3-phosphoshikimate in the cytosol. Phosphoenolpyruvate:3-phosphoshikimate 5-O-(1-carboxyvinyl)-transferase (EC 2.5.1.19), encoded by Cte04_RS18795 [WP_066482473.1].
- 5-O--1-Carboxyvinyl-3-phosphoshikimate => Phosphate + Chorismate in the cytosol. 5-O-(1-Carboxyvinyl)-3-phosphoshikimate phosphate-lyase (chorismate-forming) (EC 4.2.3.5), encoded by aroC [WP_066471364.1].
- Chorismate + L-Glutamine => Anthranilate + Pyruvate + L-Glutamate + H+ in the cytosol. Chorismate pyruvate-lyase (amino-accepting) (EC 4.1.3.27), encoded by trpE [WP_066475574.1] and Cte04_RS08855 [WP_066475579.1].
- Anthranilate + PRPP => PPi + H+ + N-5-phosphoribosyl-anthranilate in the cytosol. N-(5-Phospho-D-ribosyl)anthranilate:pyrophosphate phosphoribosyl-transferase (EC 2.4.2.18), encoded by trpD [WP_066475580.1].
- N-5-phosphoribosyl-anthranilate <=> 1-(2-carboxyphenylamino)-1-deoxyribulose 5-phosphate in the cytosol. N-(5-Phospho-beta-D-ribosyl)anthranilate ketol-isomerase (EC 5.3.1.24), encoded by Cte04_RS04290 [WP_066472579.1].
- H+ + 1-(2-carboxyphenylamino)-1-deoxyribulose 5-phosphate => H2O + CO2 + Indoleglycerol phosphate in the cytosol. 1-(2-Carboxyphenylamino)-1-deoxy-D-ribulose-5-phosphate carboxy-lyase(cyclizing) (EC 4.1.1.48), encoded by trpC [WP_066475583.1].
- Indoleglycerol phosphate <=> Glyceraldehyde3-phosphate + indol in the cytosol. (1S,2R)-1-C-(indol-3-yl)glycerol 3-phosphate D-glyceraldehyde-3-phosphate-lyase (EC 4.1.2.8, 4.2.1.20), encoded by trpB [WP_066472587.1] and trpA [WP_066472591.1].
- L-Serine + indol => L-Tryptophan + H2O in the cytosol. L-serine hydro-lyase (adding indole; L-tryptophan-forming) (EC 4.2.1.122, 4.2.1.20), encoded by trpB [WP_066472587.1] and trpA [WP_066472591.1].
- Chorismate => Prephenate in the cytosol. Chorismate pyruvatemutase (EC 5.4.99.5), encoded by pheA [WP_066482487.1] or pheA [WP_066482487.1].
- Prephenate + NAD => p-hydroxyphenylpyruvate + NADH + CO2 in the cytosol. Prephenate:NAD+ oxidoreductase(decarboxylating) (EC 1.3.1.12), encoded by Cte04_RS18795 [WP_066482473.1] or Cte04_RS18800 [WP_066482480.1].
- NADP + Prephenate => NADPH + CO2 + p-hydroxyphenylpyruvate in the cytosol. Prephenate:NADP+ oxidoreductase(decarboxylating) (EC 1.3.1.13), encoded by Cte04_RS18800 [WP_066482480.1].
- H+ + Prephenate => H2O + CO2 + Phenylpyruvate in the cytosol. prephenate hydro-lyase (decarboxylating; phenylpyruvate-forming) (EC 4.2.1.51, 4.2.1.91), encoded by pheA [WP_066482487.1] or pheA [WP_066482487.1].
- NH3 + Chorismate => H2O + Pyruvate + H+ + Anthranilate in the cytosol. chorismate pyruvate-lyase (amino-accepting; anthranilate-forming) (EC 4.1.3.27), encoded by trpE [WP_066475574.1] and Cte04_RS08855 [WP_066475579.1].
- Pyrroloquinoline-quinone + Shikimate <=> PQQH2 + 3-Dehydroshikimate in the cytosol. Shikimate:pyrroloquinoline-quinone 3-oxidoreductase (EC 1.1.5.8, 1.1.99.25), encoded by Cte04_RS00440 [WP_066469989.1].
- NADP + Shikimate <=> NADPH + H+ + 3-Dehydroshikimate in the cytosol. Shikimate:NADP+ 3-oxidoreductase (EC 1.1.1.25, 1.1.1.282), encoded by aroE [WP_066482702.1].
- H2O + Phosphoenolpyruvate + D-Erythrose4-phosphate => Phosphate + DAHP in the cytosol. Phosphoenolpyruvate:D-erythrose-4-phosphate C-(1-carboxyvinyl)transferase (phosphate hydrolysing, 2-carboxy-2-oxoethyl-forming) (EC 2.5.1.54, 4.1.2.15), encoded by Cte04_RS19110 [WP_066482687.1] or Cte04_RS08670 [WP_066475503.1].
- DAHP => 5-Dehydroquinate + Phosphate in the cytosol. 2-Dehydro-3-deoxy-D-arabino-heptonate 7-phosphate phosphate-lyase (cyclyzing) (EC 4.2.3.4), encoded by aroB [WP_066473613.1].
- 5-Dehydroquinate => H2O + 3-Dehydroshikimate in the cytosol. 3-Dehydroquinate hydro-lyase (EC 4.2.1.10), encoded by WP_245633281.1.
- Quinate + Pyrroloquinoline-quinone => 5-Dehydroquinate + PQQH2 in the cytosol. Quinate:pyrroloquinoline-quinone 3-oxidoreductase (EC 1.1.5.8, 1.1.99.25), encoded by Cte04_RS00440 [WP_066469989.1].